Pathway: Pyruvate metabolism - Bifidobacterium animalis subsp. lactis ATCC 27673
KEGG pathway banl00620
Organism: Bifidobacterium animalis subsp. lactis ATCC 27673 (Prokaryotes > Bacteria > Actinomycetota > Bifidobacterium)
Projected from a reference pathway through KEGG orthologs, so not all of it need apply to this organism.
Class: Metabolism > Carbohydrate metabolism

## Phosphate acetyltransferase-acetate kinase pathway, acetyl-CoA => acetate (module M00579, complete in this genome)
Step 1: Acetyl-CoA <=> Acetyl phosphate. Acetyl-CoA + Orthophosphate <=> CoA + Acetyl phosphate (R00230, EC 2.3.1.8). Catalysed by phosphate acetyltransferase: BLAC_04915.
Step 2: Acetyl phosphate <=> Acetate. ATP + Acetate <=> ADP + Acetyl phosphate (R00315, EC 2.7.2.1). Catalysed by acetate kinase: BLAC_04920.

## Further reactions
Enzyme N6-(dihydrolipoyl)lysine <=> Enzyme N6-(lipoyl)lysine. Enzyme N6-(dihydrolipoyl)lysine + NAD+ <=> Enzyme N6-(lipoyl)lysine + NADH + H+ (R07618, EC 1.8.1.4). Catalysed by dihydrolipoyl dehydrogenase: BLAC_03575.
Phosphoenolpyruvate => Oxaloacetate. Orthophosphate + Oxaloacetate <=> H2O + Phosphoenolpyruvate + CO2 (R00345, EC 4.1.1.31). Catalysed by phosphoenolpyruvate carboxylase: BLAC_00295.
Phosphoenolpyruvate => Pyruvate. ATP + Pyruvate <=> ADP + Phosphoenolpyruvate (R00200, EC 2.7.1.40). Catalysed by pyruvate kinase: BLAC_04965.
Acetyl-CoA + Formate <=> Pyruvate. Acetyl-CoA + Formate <=> CoA + Pyruvate (R00212, EC 2.3.1.54). Catalysed by formate C-acetyltransferase: BLAC_05455.
Acetyl-CoA => Malonyl-CoA. ATP + Acetyl-CoA + HCO3- <=> ADP + Orthophosphate + Malonyl-CoA (R00742, EC 6.4.1.2). Catalysed by acetyl-CoA/propionyl-CoA/long-chain acyl-CoA carboxylase, biotin carboxylase, biotin carboxyl carrier protein: BLAC_00715, BLAC_01585.
Acetyl-CoA => alpha-Isopropylmalate. alpha-Isopropylmalate + CoA <=> Acetyl-CoA + 3-Methyl-2-oxobutanoic acid + H2O (R01213, EC 2.3.3.13). Catalysed by 2-isopropylmalate synthase: BLAC_01125.
Phosphoenolpyruvate => Pyruvate. Nucleoside triphosphate + Pyruvate <=> NDP + Phosphoenolpyruvate (R02320, EC 2.7.1.40). Catalysed by pyruvate kinase: BLAC_04965.
(S)-Lactate <=> Pyruvate. (S)-Lactate + NAD+ <=> Pyruvate + NADH + H+ (R00703, EC 1.1.1.27). Catalysed by L-lactate dehydrogenase: BLAC_06125, BLAC_01610.
Acetaldehyde <=> Acetyl-CoA. Acetaldehyde + CoA + NAD+ <=> Acetyl-CoA + NADH + H+ (R00228, EC 1.2.1.10). Catalysed by acetaldehyde dehydrogenase / alcohol dehydrogenase: BLAC_01895.
Ethanol <=> Acetaldehyde. Ethanol + NAD+ <=> Acetaldehyde + NADH + H+ (R00754, EC 1.1.1.1). Catalysed by acetaldehyde dehydrogenase / alcohol dehydrogenase: BLAC_01895.

## Modules complete in this genome
Phosphate acetyltransferase-acetate kinase pathway, acetyl-CoA => acetate (M00579)
